KBase model GCF_000024125.1: Carotenoid biosynthesis
Organism: Robiginitalea biformata HTCC2501
3 reactions and 1 gene.
The model file names no subsystems; reactions are grouped by the subsystem or pathway that their identifiers have in BiGG, VMH, KEGG or MetaCyc, so a group may be only a fragment of its pathway.

- 2 Geranylgeranyl diphosphate => PPi + H+ + Prephytoene diphosphate in the cytosol. Geranylgeranyl-diphosphate:geranylgeranyl-diphosphate geranylgeranyltransferase (EC 2.5.1.32, 2.5.1.99), encoded by RB2501_RS08330.
- Prephytoene diphosphate => PPi + H+ + 15-cis-Phytoene in the cytosol. prephytoene diphosphate:geranylgeranyl-diphosphate geranylgeranyltransferase (EC 2.5.1.32), encoded by RB2501_RS08330.
- Prephytoene diphosphate => PPi + H+ + Phytoene in the cytosol. prephytoene diphosphate:geranylgeranyl-diphosphate geranylgeranyltransferase (EC 2.5.1.32), encoded by RB2501_RS08330.